Pathway: Exopolysaccharide biosynthesis - Riemerella anatipestifer RA-GD
KEGG pathway rar00543
Organism: Riemerella anatipestifer RA-GD (Prokaryotes > Bacteria > Bacteroidota > Riemerella)
Genes are placed on KEGG's reference pathway by orthology. The organism may not use every step.
Class: Metabolism > Glycan biosynthesis and metabolism

## Genes
  RIA_1004: UDP-N-acetylmuramyl pentapeptide phosphotransferase/UDP-N-acetylglucosamine-1-phosphate transferase [K02851; EC 2.7.8.33, 2.7.8.35]
  RIA_1382: Predicted membrane protein involved in D-alanine export [K19294]
  RIA_1385: Serine acetyltransferase [K00640; EC 2.3.1.30]
  RIA_0558: Serine acetyltransferase [K00640; EC 2.3.1.30]
